Reactions with no subsystem in an organism or community that the file does not name
Subsystem of SRR9275400.asm1 (Gibbons-Lab/2021_microbiome_course_data), a genome-scale metabolic model of an organism or community that the file does not name. It holds 43 reactions and 32 genes.

- NADH + Phenylacetaldehyde <=> NAD+ + Phenylethyl alcohol in the cytosol. Aryl alcohol dehydrogenase, no gene assigned.
- 3'-Phosphoadenylylselenate + Reduced thioredoxin => 2 H+ + Adenosine 3',5'-bisphosphate + Selenite + Oxidized thioredoxin in the cytosol. Phosphoadenylyl selenate reductase  thioredoxin, encoded by k79_113_40 or k79_194_58.
- 5-amino-1-(5-phospho-D-ribosyl)imidazole + S-Adenosyl-L-methionine => 4-Amino-2-methyl-5-phosphomethylpyrimidine + Carbon monoxide + 5'-Deoxyadenosine + Formate + H+ + L-Methionine in the cytosol. Phosphomethylpyrimidine synthase, encoded by k79_137_29.
- 4-Amino-2-methyl-5-phosphomethylpyrimidine + ATP => 2-Methyl-4-amino-5-hydroxymethylpyrimidine diphosphate + ADP + H+ in the cytosol. 4-amino-5-hydroxymethyl-2-methylpyrimidine 5-phosphotransferase (ATP), no gene assigned.
- 0.000223 10-Formyltetrahydrofolate + 0.513689 L-Alanine + 0.000223 S-Adenosyl-L-methionine + 0.295792 L-Arginine + 0.241055 L-Asparagine + 0.241055 L-Aspartate + 54.1248 ATP + 0.005205 Calcium + 0.005205 Chloride + 0.000576 CoA + 0.0001 Co2+ + 0.133508 CTP + 0.000709 Copper + 0.09158 L-Cysteine + 0.026166 DATP + 0.027017 DCTP + 0.027017 DGTP + 0.026166 DTTP + 0.000223 FAD + 0.006715 Fe2+ + 0.007808 Iron (Fe3+) + 0.26316 L-Glutamine + 0.26316 L-Glutamate + 0.612638 Glycine + 0.215096 GTP + 48.6015 H2O + 0.094738 L-Histidine + 0.290529 L-Isoleucine + 0.195193 Potassium + 0.450531 L-Leucine + 0.343161 L-Lysine + 0.153686 L-Methionine + 0.008675 Magnesium + 0.000223 5,10-Methylenetetrahydrofolate + 0.000691 Manganese + 0.0001 Menaquinol 8 + 0.001831 NAD+ + 0.000447 NADP+ + 0.185265 L-Phenylalanine + 0.221055 L-Proline + 0.000223 Pyridoxal 5'-phosphate + 0.000223 Riboflavin C17H20N4O6 + 0.215792 L-Serine + 0.004338 Sulfate + 0.000223 5,6,7,8-Tetrahydrofolate + 0.000223 Thiamine diphosphate + 0.253687 L-Threonine + 0.056843 L-Tryptophan + 0.137896 L-Tyrosine + 0.1 Undecaprenyl-diphospho-N-acetylmuramoyl-(N-acetylglucosamine)-L-ala-D-glu-meso-2,6-diaminopimeloyl-D-ala-D-ala + 0.144104 UTP + 0.423162 L-Valine + 0.000341 Zinc => 53.95 ADP + 53.95 H+ + 53.9457 Phosphate + 0.773903 Diphosphate in the cytosol. Biomass reaction, no gene assigned.
- Chorismate + Ammonia => Anthranilate + H2O + Pyruvate in the cytosol. Anthranilate synthase (NH3), encoded by k79_72_21 and k79_72_22.
- 2 H+ + Pyruvate + Thiamine diphosphate => 2-(alpha-Hydroxyethyl)thiamine diphosphate + CO2 in the cytosol. Pyruvate acetaldehydetransferase (decarboxylating), encoded by k79_38_10 and k79_38_11.
- 2-(alpha-Hydroxyethyl)thiamine diphosphate + 2-Oxobutanoate => (S)-2-Aceto-2-hydroxybutanoate + H+ + Thiamine diphosphate in the cytosol. 2-aceto-2-hydroxybutanoate synthase, encoded by k79_38_10 and k79_38_11.
- 2-(alpha-Hydroxyethyl)thiamine diphosphate + Pyruvate => (S)-2-Acetolactate + H+ + Thiamine diphosphate in the cytosol. Acetolactate synthase, encoded by k79_38_10 and k79_38_11.
- 2 H+ + NADH + Ammonia + Pyruvate => L-Alanine + H2O + NAD+ in the cytosol. L-alanine dehydrogenase, encoded by k79_74_5.
- L-Aspartate + H2O + O2 => Hydrogen peroxide + H+ + Ammonia + Oxaloacetate in the cytosol. L-aspartate oxidase (deaminating; oxaloacetate), encoded by k79_287_30.
- ATP + Ammonia + UTP => ADP + CTP + H+ + Phosphate in the cytosol. CTP synthase (NH3), encoded by k79_210_50.
- L-Cysteine + H+ + NADPH => L-Alanine + Hydrogen sulfide + NADP+ in the cytosol. Cysteine lyase (nadph), encoded by k79_272_15.
- 2 5 Diamino 6 hydroxy 4 5 phosphoribosylamino pyrimidine + H2O => 5-Amino-6-(5'-phosphoribosylamino)uracil + Ammonia in the cytosol. Diaminohydroxyphosphoribosylaminopyrimidine deaminase, encoded by k79_187_21.
- N2-Formyl-N1-(5-phospho-D-ribosyl)glycinamide + 2 H+ + 5,6,7,8-Tetrahydrofolate => N1-(5-Phospho-D-ribosyl)glycinamide + H2O + 5,10-Methenyltetrahydrofolate in the cytosol. FGFT, encoded by k79_272_80 or k79_290_30.
- D-Galactose <=> Alpha D galactose in the cytosol. Aldose 1 epimerase, encoded by k79_110_22.
- Alpha D galactose + ATP => ADP + Alpha-D-Galactose 1-phosphate + H+ in the cytosol. Galactokinase, encoded by k79_283_18.
- ATP + L-Glutamate + Ammonia => ADP + L-Glutamine + Phosphate in the cytosol. Glutamine synthetase, encoded by k79_226_2 or k79_75_98.
- ATP + L-Glutamate + TRNA (Glu) => AMP + L-Glutamyl-tRNA(Glu) + Diphosphate in the cytosol. Glutamyl tRNA synthetase, encoded by k79_243_4.
- H+ + Bicarbonate <=> Carbonic acid in the cytosol. Carboxylic acid dissociation, spontaneous (no gene).
- L-Histidinol + NAD+ => 2 H+ + L-Histidinal + NADH in the cytosol. Histidinol dehydrogenase, encoded by k79_217_64.
- H2O + L-Histidinal + NAD+ => H+ + L-Histidine + NADH in the cytosol. Histidinal dehydrogenase, encoded by k79_217_64.
- 2-C-methyl-D-erythritol 2,4-cyclodiphosphate + 2 Reduced ferredoxin + H+ => 2 Oxidized ferredoxin + 1-hydroxy-2-methyl-2-(E)-butenyl 4-diphosphate + H2O in the cytosol. 2C-methyl-D-erythritol 2,4 cyclodiphosphate dehydratase (FRDX), encoded by k79_85_23.
- Hydrogen peroxide + H+ + NADH => 2 H2O + NAD+ in the cytosol. NADH peroxidase (EC 1.11.1.1), encoded by k79_74_44 or (k79_79_43 and k79_79_44).
- H+ + NADH + O2 => Hydrogen peroxide + NAD+ in the cytosol. NADH oxidase (EC 1.6.3.1, 1.6.3.3), encoded by k79_74_44.
- NAD+ + O-Phospho-4-hydroxy-L-threonine => 2-Amino-3-oxo-4-phosphonooxybutyrate + H+ + NADH in the cytosol. Pyrodoxine-5-phosphate synthase a, encoded by k79_75_61.
- 2-Amino-3-oxo-4-phosphonooxybutyrate + H+ => 3-Amino-2-oxopropyl phosphate + CO2 in the cytosol. Pyrodoxine-5-phosphate synthase b, no gene assigned.
- 3-Amino-2-oxopropyl phosphate + 1-deoxy-D-xylulose 5-phosphate <=> 2 H2O + H+ + Pyridoxine 5'-phosphate + Phosphate in the cytosol. Pyrodoxine-5-phosphate synthase c, encoded by k79_52_2.
- H2O + Phosphonate => Hydrogen + Phosphate in the periplasm. Phosphonate hydrogenase (periplasm), encoded by k79_52_33.
- Farnesyl diphosphate + 4 Isopentenyl diphosphate => All-trans-Heptaprenyl diphosphate + 4 Diphosphate in the cytosol. Prenyl transferase, encoded by k79_79_6.
- C'-(3-Indolyl)-glycerol 3-phosphate => Glyceraldehyde 3-phosphate + Indole in the cytosol. Tryptophan synthase, encoded by k79_72_20 and k79_72_26.
- Indole + L-Serine <=> H2O + L-Tryptophan in the cytosol. Tryptophan synthase, encoded by k79_72_20 and k79_72_26.
- Indolepyruvate + L-Phenylalanine <=> Phenylpyruvate + L-Tryptophan in the cytosol. Aromatic amino acid aminotransferase phenylalanine, encoded by k79_182_13.
- 4-Methyl-2-oxopentanoate + L-Phenylalanine <=> L-Leucine + Phenylpyruvate in the cytosol. Aromatic amino acid aminotransferase phenylalanine, encoded by k79_182_13.
- 4-Methyl-2-oxopentanoate + L-Tryptophan <=> Indolepyruvate + L-Leucine in the cytosol. Aromatic amino acid aminotransferase tryptophan, encoded by k79_182_13.
- (S)-3-Methyl-2-oxopentanoate + L-Tryptophan <=> L-Isoleucine + Indolepyruvate in the cytosol. Aromatic amino acid aminotransferase tryptophan, encoded by k79_182_13.
- (S)-3-Methyl-2-oxopentanoate + L-Phenylalanine <=> L-Isoleucine + Phenylpyruvate in the cytosol. Aromatic amino acid aminotransferase phenylalanine, encoded by k79_182_13.
- (S)-3-Methyl-2-oxopentanoate + L-Tyrosine <=> 3-(4-Hydroxyphenyl)pyruvate + L-Isoleucine in the cytosol. Aromatic amino acid aminotransferase tyrosine, encoded by k79_182_13.
- 4-Methyl-2-oxopentanoate + L-Tyrosine <=> 3-(4-Hydroxyphenyl)pyruvate + L-Leucine in the cytosol. Aromatic amino acid aminotransferase tyrosine, encoded by k79_182_13.
- Phenylpyruvate + L-Tyrosine <=> 3-(4-Hydroxyphenyl)pyruvate + L-Phenylalanine in the cytosol. Aromatic amino acid aminotransferase tyrosine, encoded by k79_182_13.
- Indolepyruvate + L-Tyrosine <=> 3-(4-Hydroxyphenyl)pyruvate + L-Tryptophan in the cytosol. Aromatic amino acid aminotransferase tyrosine, encoded by k79_182_13.
- Glyoxylate + 2 H+ + NADH + Ammonia => Glycine + H2O + NAD+ in the cytosol. Glycine oxidoreductase (NADH), encoded by k79_74_5.
- Glycine + H2O + O2 => Glyoxylate + Hydrogen peroxide + H+ + Ammonia in the cytosol. Glycine oxidase, encoded by k79_137_30.